Organism: Saccharomyces cerevisiae
Category: Metabolic

Summary
The biosynthesis of cardiolipin (CL) begins in the endoplasmic reticulum. Glycerone phosphate interacts with an NADPH resulting in the release of NADP and glycerol 3-phosphate. Glycerol 3-phosphate reacts with glycerol-3-phosphate O-acyltransferase resulting in the release of 1-acyl-sn-glycerol 3-phosphate (lysophosphatidic acid or LysoPA). The resulting compound reacts with an acyl-CoA via lysophosphatidate acyltransferase, resulting in the release of a phosphatidic acid (PA or 1,2-diacyl-sn-glycerol 3-phosphate). Phosphatidic acid is transported to the mitochondrial outer membrane. Once in, it gets transported into the mitochondrial inner membrane. The phosphatidic acid reacts with cytidine triphosphate through a phosphatidate cytidyltransferase resulting in the release of a CDP-diacylglycerol (CDP-DG). The resulting compound reacts with a glycerol 3-phosphate through a CDP-diacylglycerol-glycerol-3-phosphate 3-phosphatidyltransferase resulting in the release of cytidine monophosphate and phosphatidylglycerophosphate (PGP). PGP reacts with phosphatidylglycerophosphatase GEP4 resulting in the release of phosphatidylglycerol (PG). PG reacts with a CDP-DG through a cardiolipin synthase resulting in the release of CL and cytidine monophosphate. Cardiolipin remodelling begins with the removal of an acyl chain to form 1-monolysocardiolipin (1-MLCL) via the lipase Cld1p. This is followed by the enzyme Taz1p transferring an acyl chain from a phospholipid (e.g. phosphatidylcholine) to reform cardiolipin.

Steps
1. Hydrogen Ion + Glycerone phosphate + NADPH => NADP + Glycerol 3-phosphate
2. (2E)-Hexadecenoyl-CoA + Glycerol 3-phosphate => Coenzyme A + 1-palmitoylglycerol 3-phosphate; enzyme: Glycerol-3-phosphate O-acyltransferase (GPT2, SCT1)
3. Palmityl-CoA + 1-palmitoylglycerol 3-phosphate => Coenzyme A + PA(12:0/12:0); enzyme: oleoyl-CoA: lysophosphatidate acyltransferase (LOA1, ALE1, TGL4, SLC1, TGL5)
4. Transport: PA(12:0/12:0) [Endoplasmic Reticulum] => PA(12:0/12:0) [Mitochondrial Outer Membrane]; transporter: ERMES COMPLEX (MMM1, MDM12, MDM10, MDM34)
5. Transport: PA(12:0/12:0) [Mitochondrial Outer Membrane] => PA(12:0/12:0) [Inner Membrane]; transporter: Ups1/Mdm35p heterodimer (UPS1, MDM35)
6. Cytidine triphosphate + Hydrogen Ion + PA(12:0/12:0) => CDP-DG(12:0/12:0) + Pyrophosphate; enzyme: Phosphatidate cytidylyltransferase (CDS1, TAM41); EC 2.7.7.41
7. CDP-DG(12:0/12:0) + Glycerol 3-phosphate => Cytidine monophosphate + PGP(12:0/12:0) + Hydrogen Ion; enzyme: CDP-diacylglycerol--glycerol-3-phosphate 3-phosphatidyltransferase (PGS1); EC 2.7.8.5
8. Water + PGP(12:0/12:0) => PG(12:0/12:0) + Phosphate; enzyme: Phosphatidylglycerophosphatase GEP4, mitochondrial (GEP4); EC 3.1.3.27
9. PG(12:0/12:0) + CDP-DG(18:0/20:1(13Z)) => Cytidine monophosphate + Hydrogen Ion + CL(12:0/12:0/18:0/20:1(13Z)); enzyme: Cardiolipin synthase (CMP-forming) (CRD1); EC 2.7.8.41
10. CL(12:0/12:0/18:0/20:1(13Z)) => CL(12:0/12:0/18:0/20:1(13Z)) (the change is not specified)
11. CL(12:0/12:0/18:0/20:1(13Z)) => 1-MLCL(0:0/12:0/12:0/18:0); enzyme: lipase Cldp1 (CENPK1137D_3078)
12. 1-MLCL(0:0/12:0/12:0/18:0) => 2-MLCL(12:0/12:0/18:0/0:0)
13. 2-MLCL(12:0/12:0/18:0/0:0) => 2-MLCL(12:0/12:0/18:0/0:0) (the change is not specified)
14. 2-MLCL(12:0/12:0/18:0/0:0) => CL(12:0/12:0/18:0/20:1(13Z)); enzyme: transacylase Taz1p (CENPK1137D_1833)

Proteins
Glycerol-3-phosphate O-acyltransferase 2 (GPT2, P36148); Glycerol-3-phosphate O-acyltransferase 1 (SCT1, P32784); acyl-CoA:lyso-phospholipid acyltransferase (ALE1, Q08548); Probable 1-acyl-sn-glycerol-3-phosphate acyltransferase (SLC1, P33333); Lipase 4 (TGL4, P36165); Lysophosphatidic acid:oleoyl-CoA acyltransferase 1 (LOA1, Q06508); Lipase 5 (TGL5, Q12043); CDP-diacylglycerol--glycerol-3-phosphate 3-phosphatidyltransferase (PGS1, P25578); Phosphatidate cytidylyltransferase, mitochondrial (TAM41, P53230); Phosphatidylglycerophosphatase GEP4, mitochondrial (GEP4, P38812); Protein UPS1, mitochondrial (UPS1, Q05776); Mitochondrial distribution and morphology protein 34 (MDM34, P53083); Phosphatidate cytidylyltransferase (CDS1, P38221); Mitochondrial distribution and morphology protein 35 (MDM35, O60200); Maintenance of mitochondrial morphology protein 1 (MMM1, P41800); Mitochondrial distribution and morphology protein 10 (MDM10, P18409); Mitochondrial distribution and morphology protein 12 (MDM12, Q92328); Cardiolipin synthase (CMP-forming) (CRD1, Q07560); lipase Cldp1 (CENPK1137D_3078, N1P9W4); transacylase Taz1p (CENPK1137D_1833, N1NWI7)

Metabolites
(2E)-Hexadecenoyl-CoA; 1-MLCL(0:0/12:0/12:0/18:0); 1-palmitoylglycerol 3-phosphate; 2-MLCL(12:0/12:0/18:0/0:0); CDP-DG(12:0/12:0); CDP-DG(18:0/20:1(13Z)); CL(12:0/12:0/18:0/20:1(13Z)); Coenzyme A; Cytidine monophosphate; Cytidine triphosphate; Glycerol 3-phosphate; Glycerone phosphate; Hydrogen Ion; NADP; NADPH; PA(12:0/12:0); PG(12:0/12:0); PGP(12:0/12:0); Palmityl-CoA; Phosphate; Pyrophosphate; Water

Pathway: Cardiolipin Biosynthesis CL(12:0/12:0/18:0/20:1(13Z)) (SMP0005208, PW006006)